One subsystem of BPE_RA9 (Devlin-Moyer/macaw), a genome-scale metabolic model of an organism or community that the file does not name: 9 reactions and 10 genes.

reaction | equation | compartment | EC | gene rule | PMID
aspartate semialdehyde dehydrogenase;aspartate-semialdehyde dehydrogenase;aspartate-beta-semialdehyde dehydrogenase | L-aspartate-semialdehyde + NADP+ + phosphate <=> L-aspartyl-4-phosphate + NADPH + H+ | system | 1.2.1.11 | BP1484 | -
aspartate kinase;aspartokinase | ATP + L-aspartate <=> ADP + L-aspartyl-4-phosphate | system | 2.7.2.4 | BP1913 | -
N-succinyldiaminopimelate aminotransferase;N-succinyldiaminopimelate-aminotransferase | 2-oxoglutarate + N-succinyl-L,L-2,6-diaminopimelate <=> L-glutamate + N-succinyl-2-amino-6-ketopimelate | system | 2.6.1.17 | BP0945 | -
succinyl-diaminopimelate desuccinylase;N-succinyl-L,L-diaminopimelate desuccinylase | N-succinyl-L,L-2,6-diaminopimelate + H2O <=> L,L-diaminopimelate + succinate | system | 3.5.1.18 | BP1763 | -
diaminopimelate epimerase | L,L-diaminopimelate <=> meso-diaminopimelate | system | 5.1.1.7 | BP3074 | -
diaminopimelate decarboxylase | meso-diaminopimelate + H+ => CO2 + L-lysine | system | 4.1.1.20 | BP3653 | -
4-hydroxy-tetrahydrodipicolinate synthase | L-aspartate-semialdehyde + pyruvate => (2S,4S)-4-hydroxy-2,3,4,5-tetrahydrodipicolinate + H+ + H2O | system | 4.3.3.7 | BP1570 or BP3687 | 20503968
4-hydroxy-tetrahydrodipicolinate reductase | (2S,4S)-4-hydroxy-2,3,4,5-tetrahydrodipicolinate + NADPH + H+ => (S)-2,3,4,5-tetrahydrodipicolinate + NADP+ + H2O | system | 1.17.1.8 | BP2509 | 4378965
tetrahydrodipicolinate succinylase | (S)-2,3,4,5-tetrahydrodipicolinate + succinyl-CoA + H2O => CoA + N-succinyl-2-amino-6-ketopimelate | system | 2.3.1.117 | BP1764 | -

Subsystem: L-lysine biosynthesis I